iJO1366_updated_v1 (auz107/DS_Lab): Pentose Phosphate Pathway
Organism: Escherichia coli str. K-12 substr. MG1655
12 reactions and 15 genes.

reaction | equation | compartment | EC | gene rule | PMID
glucose 6-phosphate dehydrogenase | D-Glucose 6-phosphate + Nicotinamide adenine dinucleotide phosphate <=> 6-phospho-D-glucono-1,5-lactone + H+ + Nicotinamide adenine dinucleotide phosphate - reduced | cytoplasm | 1.1.1.49 | zwf [b1852] | -
6-phosphogluconolactonase | 6-phospho-D-glucono-1,5-lactone + H2O => 6-Phospho-D-gluconate + H+ | cytoplasm | 3.1.1.31 | pgl [b0767] | -
6-phosphogluconate dehydratase | 6-Phospho-D-gluconate => 2-Dehydro-3-deoxy-D-gluconate 6-phosphate + H2O | cytoplasm | 4.2.1.12 | edd [b1851] | -
2-dehydro-3-deoxy-phosphogluconate aldolase | 2-Dehydro-3-deoxy-D-gluconate 6-phosphate => Glyceraldehyde 3-phosphate + Pyruvate | cytoplasm | 4.1.2.14 | eda [b1850] | -
transaldolase | Glyceraldehyde 3-phosphate + Sedoheptulose 7-phosphate <=> D-Erythrose 4-phosphate + D-Fructose 6-phosphate | cytoplasm | 2.2.1.2 | talA [b2464] or talB [b0008] | -
Sedoheptulose 1,7-bisphosphate D-glyceraldehyde-3-phosphate-lyase | Sedoheptulose 1,7-bisphosphate <=> Dihydroxyacetone phosphate + D-Erythrose 4-phosphate | cytoplasm | 4.1.2.13 | fbaA [b2925] | -
transketolase | D-Erythrose 4-phosphate + D-Xylulose 5-phosphate <=> D-Fructose 6-phosphate + Glyceraldehyde 3-phosphate | cytoplasm | 2.2.1.1 | tktA [b2935] or tktB [b2465] | -
transketolase | alpha-D-Ribose 5-phosphate + D-Xylulose 5-phosphate <=> Glyceraldehyde 3-phosphate + Sedoheptulose 7-phosphate | cytoplasm | 2.2.1.1 | tktA [b2935] or tktB [b2465] | -
phosphofructokinase (s7p) | ATP + Sedoheptulose 7-phosphate => ADP + H+ + Sedoheptulose 1,7-bisphosphate | cytoplasm | 2.7.1.11 | pfkA [b3916] | -
phosphogluconate dehydrogenase | 6-Phospho-D-gluconate + Nicotinamide adenine dinucleotide phosphate => CO2 + Nicotinamide adenine dinucleotide phosphate - reduced + D-Ribulose 5-phosphate | cytoplasm | 1.1.1.44 | gnd [b2029] | -
ribulose 5-phosphate 3-epimerase | D-Ribulose 5-phosphate <=> D-Xylulose 5-phosphate | cytoplasm | 5.1.3.1 | sgcE [b4301] or rpe [b3386] | -
ribose-5-phosphate isomerase | alpha-D-Ribose 5-phosphate <=> D-Ribulose 5-phosphate | cytoplasm | 5.3.1.6 | rpiA [b2914] or rpiB [b4090] | -

Genes: eda, edd, fbaA, zwf, gnd, pfkA, pgl, sgcE, rpe, rpiA, rpiB, talA, talB, tktA, tktB